# Tyrosine Biosynthesis (PW300294)

Organism: Prevotella intermedia 17
Category: Metabolic
Propagated by homology from PW000806

## Description
Tyrosine is one of the amino acid used in protein synthesis. The tyrosine biosynthesis pathways is connected with the chorismate biosynthesis pathway. Chorismate biosynthesis produce the chorismate, which can further be converted to prephenate by T-protein. Combined with cofactor, NAD, prephenate has been further converted to 4-Hydroxyphenylpyruvic acid by T-protein with generated NADH and carbon dioxide. Tyrosine aminotransferase catalyzes 4-Hydroxyphenylpyruvic acid to tyrosine, and also converts glutamic acid to oxoglutaric acid. Tyrosine will be further catalyzed into various molecules such as 2-iminoacetate, p-Cresol, 5'Deoxyadenosine and L-Methionine; or it will be exported from cell via the lysine exporter.